Cofactor and Prosthetic Group Biosynthesis in Zymomonas mobilis subsp. mobilis ZM4 = ATCC 31821
Subsystem of iZM4_478 (AaroncrowAries/eciZM547), a genome-scale metabolic model of Zymomonas mobilis subsp. mobilis ZM4 = ATCC 31821. It holds 116 reactions and 105 genes.
The model file names no subsystems; reactions are grouped by the subsystem or pathway that their identifiers have in BiGG, VMH, KEGG or MetaCyc, so a group may be only a fragment of its pathway.

reaction | equation | compartment | EC | gene rule | PMID
acyl-carrier protein synthase | apoprotein + CoA → acyl carrier protein + H+ + Adenosine 3',5'-bisphosphate | cytoplasm | 2.7.8.7 | ZMO1709 | -
4-amino-4-deoxychorismate synthase | chorismate + L-Glutamine → 4-amino-4-deoxychorismate + L-Glutamate | cytoplasm | 2.6.1.85 | ZMO0114 and ZMO0113 | -
4-aminobenzoate synthase | 4-amino-4-deoxychorismate → 4-Aminobenzoate + H+ + Pyruvate | cytoplasm | 4.1.3.38 | ZMO1277 | -
dihydropteroate synthase | 4-Aminobenzoate + 6-hydroxymethyl-dihydropterin pyrophosphate → Dihydropteroate + Diphosphate | cytoplasm | 2.5.1.15 | ZMO1006 | -
dihydrofolate synthase | ATP + Dihydropteroate + L-Glutamate → ADP + 7,8-Dihydrofolate + H+ + Phosphate | cytoplasm | 6.3.2.12 | ZMO0582 | -
dihydrofolate reductase | 7,8-Dihydrofolate + H+ + NADPH ⇌ NADP+ + 5,6,7,8-Tetrahydrofolate | cytoplasm | 1.5.1.3 | ZMO0321 | -
1-deoxy-D-xylulose 5-phosphate synthase | Glyceraldehyde 3-phosphate + H+ + Pyruvate → CO2 + 1-deoxy-D-xylulose 5-phosphate | cytoplasm | 2.2.1.7 | ZMO1598 or ZMO1234 | -
1-deoxy-D-xylulose reductoisomerase | 1-deoxy-D-xylulose 5-phosphate + H+ + NADPH → 2-C-methyl-D-erythritol 4-phosphate + NADP+ | cytoplasm | 1.1.1.267 | ZMO1150 | -
2-C-methyl-D-erythritol 4-phosphate cytidylyltransferase | 2-C-methyl-D-erythritol 4-phosphate + CTP + H+ → 4-(cytidine 5'-diphospho)-2-C-methyl-D-erythritol + Diphosphate | cytoplasm | 2.7.7.60 | ZMO1128 or ZMO0353 | -
4-(cytidine 5'-diphospho)-2-C-methyl-D-erythritol kinase | 4-(cytidine 5'-diphospho)-2-C-methyl-D-erythritol + ATP → 2-phospho-4-(cytidine 5'-diphospho)-2-C-methyl-D-erythritol + ADP + H+ | cytoplasm | 2.7.1.148 | ZMO1182 | -
2-C-methyl-D-erythritol 2,4-cyclodiphosphate synthase | 2-phospho-4-(cytidine 5'-diphospho)-2-C-methyl-D-erythritol → 2-C-methyl-D-erythritol 2,4-cyclodiphosphate + CMP | cytoplasm | 4.6.1.12 | ZMO1128 | -
2C-methyl-D-erythritol 2,4 cyclodiphosphate dehydratase | 2-C-methyl-D-erythritol 2,4-cyclodiphosphate + 2 Flavodoxin reduced + H+ → 2 flavodoxin semi oxidized + 1-hydroxy-2-methyl-2-(E)-butenyl 4-diphosphate + H2O | cytoplasm | 1.17.7.3 | ZMO0180 and ZMO1851 | -
1-hydroxy-2-methyl-2-(E)-butenyl 4-diphosphate reductase (dmpp) | 1-hydroxy-2-methyl-2-(E)-butenyl 4-diphosphate + H+ + NADH → Dimethylallyl diphosphate + H2O + NAD+ | cytoplasm | 1.17.1.2 | ZMO0875 | -
dimethylallyltranstransferase | Dimethylallyl diphosphate + Isopentenyl diphosphate → Geranyl diphosphate + Diphosphate | cytoplasm | 2.5.1.1 | ZMO0855 | -
geranyltranstransferase | Geranyl diphosphate + Isopentenyl diphosphate → Farnesyl diphosphate + Diphosphate | cytoplasm | 2.5.1.10 | ZMO0855 | -
Undecaprenyl diphosphate synthase | Farnesyl diphosphate + 8 Isopentenyl diphosphate → 8 Diphosphate + Undecaprenyl diphosphate | cytoplasm | 2.5.1.31 | ZMO1152 | -
1-hydroxy-2-methyl-2-(E)-butenyl 4-diphosphate reductase (ipdp) | 1-hydroxy-2-methyl-2-(E)-butenyl 4-diphosphate + H+ + NADH → H2O + Isopentenyl diphosphate + NAD+ | cytoplasm | 1.17.1.2 | ZMO0875 | -
Pyridoxine 5'-phosphate synthase | 1-deoxy-D-xylulose 5-phosphate + NAD+ + O-Phospho-4-hydroxy-L-threonine → CO2 + 2 H2O + H+ + NADH + Pyridoxine 5'-phosphate + Phosphate | cytoplasm | - | ZMO1313 and ZMO1708 | -
pyridoxine 5'-phosphate oxidase (anaerboic | NAD+ + Pyridoxine 5'-phosphate → H+ + NADH + Pyridoxal 5'-phosphate | cytoplasm | - | - | -
D-alanine transaminase | D-Alanine + Pyridoxal 5'-phosphate → Pyridoxamine 5'-phosphate + Pyruvate | cytoplasm | - | ZMO1201 or ZMO1347 | -
pyridoxamine 5'-phosphate oxidase | H2O + O2 + Pyridoxamine 5'-phosphate → Hydrogen peroxide + Ammonium + Pyridoxal 5'-phosphate | cytoplasm | 1.4.3.5 | ZMO0851 | -
alanine transaminase | L-Alanine + Pyridoxal 5'-phosphate → Pyridoxamine 5'-phosphate + Pyruvate | cytoplasm | - | ZMO1347 or ZMO1201 | -
pyridoxine 5'-phosphate oxidase | O2 + Pyridoxine 5'-phosphate → Hydrogen peroxide + Pyridoxal 5'-phosphate | cytoplasm | 1.4.3.5 | ZMO0851 | -
thiazole phosphate synthesis | ATP + dehydroglycine + 1-deoxy-D-xylulose 5-phosphate + H+ + IscS with bound sulfur + NADPH → 4-Methyl-5-(2-phosphoethyl)-thiazole + AMP + CO2 + 2 H2O + IscS sulfur acceptor protein + NADP+ + Diphosphate | cytoplasm | - | - | -
thiamine-phosphate diphosphorylase | 2-Methyl-4-amino-5-hydroxymethylpyrimidine diphosphate + 4-Methyl-5-(2-phosphoethyl)-thiazole + H+ → Diphosphate + Thiamin monophosphate | cytoplasm | 2.5.1.3 | ZMO0332 or ZMO1425 | -
thiamine-phosphate kinase | ATP + Thiamin monophosphate → ADP + Thiamine diphosphate | cytoplasm | 2.7.4.16 | ZMO1553 | -
ISC Cysteine desulfuration | L-Cysteine + IscS sulfur acceptor protein → L-Alanine + IscS with bound sulfur | cytoplasm | - | ZMO1834 | -
8-amino-7-oxononanoate synthase | L-Alanine + Pimeloyl-[acyl-carrier protein] → 8-Amino-7-oxononanoate + acyl carrier protein + CO2 | cytoplasm | 2.3.1.47 | ZMO1917 | -
adenosylmethionine-8-amino-7-oxononanoate transaminase | 8-Amino-7-oxononanoate + S-Adenosyl-L-methionine ⇌ S-Adenosyl-4-methylthio-2-oxobutanoate + 7,8-Diaminononanoate | cytoplasm | 2.6.1.62 | ZMO1918 | -
dethiobiotin synthase | ATP + CO2 + 7,8-Diaminononanoate → ADP + Dethiobiotin + 3 H+ + Phosphate | cytoplasm | 6.3.3.3 | ZMO1915 | -
Biotin synthase | [2Fe-2S] iron-sulfur cluster + S-Adenosyl-L-methionine + Dethiobiotin → [2Fe-1S] desulfurated iron-sulfur cluster + Biotin + 5'-Deoxyadenosine + H+ + L-Methionine | cytoplasm | 2.8.1.6 | ZMO0094 | -
SUF [2Fe-2S] regeneration | [2Fe-1S] desulfurated iron-sulfur cluster + ATP + H2O + SufBCD scaffold complex + SufSE with bound sulfur → ADP + 5 H+ + Phosphate + SufBCD with bound [2Fe-2S] cluster + SufSE sulfur acceptor complex | cytoplasm | - | ZMO1067 and ZMO0427 and ZMO0423 and ZMO0425 and ZMO0426 | -
SUF [2Fe-2S] Synthesis II | ATP + FADH2 + 2 Fe2+ + H2O + SufBCD with bound [2Fe-2S] cluster + 2 SufSE with bound sulfur → ADP + FAD + 7 H+ + Phosphate + SufBCD with two bound [2Fe-2S] clusters + 2 SufSE sulfur acceptor complex | cytoplasm | - | ZMO1067 and ZMO0427 and ZMO0422 and ZMO0423 and ZMO0425 and ZMO0426 | -
SUF [4Fe-4S] Reduction | FADH2 + 2 H+ + SufBCD with two bound [2Fe-2S] clusters → FAD + SufBCD with bound [4Fe-4S] cluster | cytoplasm | - | ZMO0423 and ZMO0425 and ZMO0426 | -
SUF [4Fe-4S] Transfer | 4 H+ + SufBCD with bound [4Fe-4S] cluster → [4Fe-4S] iron-sulfur cluster + SufBCD scaffold complex | cytoplasm | - | ZMO0429 and ZMO0423 and ZMO0425 and ZMO0426 | -
Lipoate synthase | [4Fe-4S] iron-sulfur cluster + 2 S-Adenosyl-L-methionine + H+ + NAD+ + octanoate (protein bound) → [2Fe-2S] iron-sulfur cluster + 2 5'-Deoxyadenosine + 2 Fe2+ + lipoate (protein bound) + 2 L-Methionine + NADH | cytoplasm | - | ZMO1132 | -
Ferrochelatase | Fe2+ + Protoporphyrin → 2 H+ + Protoheme | cytoplasm | 4.99.1.1 | ZMO0303 | -
SUF [2Fe-2S] Synthesis | ATP + FADH2 + 2 Fe2+ + H2O + SufBCD scaffold complex + 2 SufSE with bound sulfur → ADP + FAD + 7 H+ + Phosphate + SufBCD with bound [2Fe-2S] cluster + 2 SufSE sulfur acceptor complex | cytoplasm | - | ZMO1067 and ZMO0427 and ZMO0422 and ZMO0423 and ZMO0425 and ZMO0426 | -
SUF [2Fe-2S] Transfer | 4 H+ + SufBCD with bound [2Fe-2S] cluster → [2Fe-2S] iron-sulfur cluster + SufBCD scaffold complex | cytoplasm | - | ZMO0429 and ZMO0423 and ZMO0425 and ZMO0426 | -
SUF Cysteine desulfuration | L-Cysteine + SufSE sulfur acceptor complex → L-Alanine + SufSE with bound sulfur | cytoplasm | - | ZMO1067 and ZMO0427 | -
sirohydrochlorin ferrochelatase | Fe2+ + sirohydrochlorin → 3 H+ + Siroheme | cytoplasm | 4.99.1.4 | ZMO0006 | -
gamma-glutamylcysteine synthetase | ATP + L-Cysteine + L-Glutamate → ADP + gamma-L-Glutamyl-L-cysteine + H+ + Phosphate | cytoplasm | 6.3.2.2 | ZMO1556 | -
glutathione synthetase | ATP + gamma-L-Glutamyl-L-cysteine + Glycine → ADP + Reduced glutathione + H+ + Phosphate | cytoplasm | 6.3.2.3 | ZMO1913 | -
glutathione oxidoreductase | Oxidized glutathione + H+ + NADPH ⇌ 2 Reduced glutathione + NADP+ | cytoplasm | 1.8.1.7 | ZMO1211 | -
Glutamyl-tRNA synthetase | ATP + L-Glutamate + tRNA (Glu) → AMP + L-Glutamyl-tRNA(Glu) + Diphosphate | cytoplasm | 6.1.1.17 | ZMO1964 or ZMO0900 | -
O-Phospho-4-hydroxy-L-threonine:2-oxoglutarate aminotransferase | L-Glutamate + 2-Oxo-3-hydroxy-4-phosphobutanoate ⇌ 2-Oxoglutarate + O-Phospho-4-hydroxy-L-threonine | cytoplasm | 2.6.1.52 | ZMO1684 | -
4-Hydroxy-L-threonine synthase | H2O + O-Phospho-4-hydroxy-L-threonine → 4-Hydroxy-L-threonine + Phosphate | cytoplasm | 4.2.3.1 | ZMO1891 | -
4-amino-2-methyl-5-phosphomethylpyrimidine synthetase | 5-amino-1-(5-phospho-D-ribosyl)imidazole + H2O + NAD+ → 4-Amino-2-methyl-5-phosphomethylpyrimidine + 2 Formate + 3 H+ + NADH | cytoplasm | - | ZMO0172 | -
phosphomethylpyrimidine kinase | 4-Amino-2-methyl-5-phosphomethylpyrimidine + ATP → 2-Methyl-4-amino-5-hydroxymethylpyrimidine diphosphate + ADP | cytoplasm | 2.7.4.7 | ZMO1003 | -
L-aspartate oxidase | L-Aspartate + Fumarate → H+ + Iminoaspartate + Succinate | cytoplasm | 1.5.99 | ZMO0144 | -
quinolinate synthase | Dihydroxyacetone phosphate + Iminoaspartate → 2 H2O + Phosphate + Quinolinate | cytoplasm | 2.5.1.72 | ZMO1871 | -
nicotinate-nucleotide diphosphorylase (carboxylating) | 2 H+ + 5-Phospho-alpha-D-ribose 1-diphosphate + Quinolinate → CO2 + Nicotinate D-ribonucleotide + Diphosphate | cytoplasm | 2.4.2.19 | ZMO1870 | -
L-aspartate oxidase | L-Aspartate + O2 → Hydrogen peroxide + H+ + Iminoaspartate | cytoplasm | 1.4.3.16 | ZMO0144 | -
cob(I)alamin adenosyltransferase | ATP + Cob(I)alamin + H+ ⇌ Adenosylcobalamin + Inorganic triphosphate | cytoplasm | 2.5.1.17 | ZMO1495 | -
7-cyano-7-carbaguanine synthase | ATP + 7-deaza-7-carboxyguanine + Ammonium → ADP + H2O + H+ + Phosphate + 7-cyano-7-carbaguanine | cytoplasm | 6.3.4.20 | ZMO1023 | -
7-cyano-7-deazaguanine reductase | 3 H+ + 2 NADPH + 7-cyano-7-carbaguanine → 2 NADP+ + 7-aminomethyl-7-deazaguanine | cytoplasm | 1.7.1.13 | ZMO0326 | -
Chorismate pyruvate lyase | chorismate → 4-Hydroxybenzoate + Pyruvate | cytoplasm | 4.1.3.40 | ZMO0563 | -
3,4-Dihydroxy-2-butanone-4-phosphate synthase | D-Ribulose 5-phosphate → 3,4-dihydroxy-2-butanone 4-phosphate + Formate + H+ | cytoplasm | 4.1.99.12 | ZMO0474 | -
riboflavin synthase | 4-(1-D-Ribitylamino)-5-aminouracil + 3,4-dihydroxy-2-butanone 4-phosphate → 6,7-Dimethyl-8-(1-D-ribityl)lumazine + 2 H2O + Phosphate | cytoplasm | 2.5.1.78 | ZMO0473 | -
riboflavin synthase | 2 6,7-Dimethyl-8-(1-D-ribityl)lumazine → 4-(1-D-Ribitylamino)-5-aminouracil + Riboflavin | cytoplasm | 2.5.1.9 | ZMO0475 | -
flavin reductase | H+ + NADPH + Riboflavin → NADP+ + Reduced riboflavin | cytoplasm | 1.5.1.30 | ZMO0008 and ZMO0009 | -
riboflavin kinase | ATP + Riboflavin → ADP + FMN + H+ | cytoplasm | 2.7.1.26 | ZMO0322 | -
FMN adenylyltransferase | ATP + FMN + H+ → FAD + Diphosphate | cytoplasm | 2.7.7.2 | ZMO0322 | -
FMN reductase | FMN + H+ + NADPH → Reduced FMN + NADP+ | cytoplasm | 1.5.1.-, 1.5.1.38, 1.5.1.39 | ZMO0008 and ZMO0009 | -
1,4-dihydroxy-2-napthoyl-CoA thioesterase | 1,4-dihydroxy-2-napthoyl-CoA + H2O → CoA + 1,4-Dihydroxy-2-naphthoate + H+ | cytoplasm | - | ZMO0160 | -
dihydroneopterin aldolase reversible | Dihydroneopterin ⇌ 6-hydroxymethyl dihydropterin + Glycolaldehyde | cytoplasm | 4.1.2.25 | ZMO1059 | -
6-hydroxymethyl-dihydropterin pyrophosphokinase | 6-hydroxymethyl dihydropterin + ATP → 6-hydroxymethyl-dihydropterin pyrophosphate + AMP + H+ | cytoplasm | 2.7.6.3 | ZMO1647 | -
Erythrose 4-phosphate dehydrogenase | D-Erythrose 4-phosphate + H2O + NAD+ ⇌ 4-Phospho-D-erythronate + 2 H+ + NADH | cytoplasm | 1.2.1.72 | ZMO0177 | -
Erythronate 4-phosphate (4per) dehydrogenase | 4-Phospho-D-erythronate + NAD+ ⇌ H+ + NADH + 2-Oxo-3-hydroxy-4-phosphobutanoate | cytoplasm | 1.1.1.290 | ZMO1008 | -
FAD reductase | FAD + H+ + NADPH → FADH2 + NADP+ | cytoplasm | 1.5.1.30, 1.5.1.45 | ZMO0008 and ZMO0009 | -
formaldehyde dehydrogenase | hydroxymethylglutathione + NAD+ ⇌ S-Formylglutathione + H+ + NADH | cytoplasm | 1.1.1, 1.1.1.284 | ZMO1722 | -
GDP diphosphokinase | ATP + GDP → AMP + H+ + Guanosine 3',5'-bis(diphosphate) | cytoplasm | 2.7.6.5 | ZMO0086 | -
guanosine-3',5'-bis(diphosphate) 3'-diphosphatase | H2O + Guanosine 3',5'-bis(diphosphate) → GDP + Diphosphate | cytoplasm | 3.1.7.2 | ZMO0086 | -
guanosine 3'-diphosphate 5'-triphosphate 3'-diphosphatase | Guanosine 3'-diphosphate 5'-triphosphate + H2O → GTP + Diphosphate | cytoplasm | 3.1.7.2 | ZMO0086 | -
glutathione hydralase (periplasmic) | Reduced glutathione + H2O → Cys-Gly + L-Glutamate | periplasm | 3.4.19, 3.4.19.13 | ZMO1388 | -
GTP cyclohydrolase I | GTP + H2O → 2-Amino-4-hydroxy-6-(erythro-1,2,3-trihydroxypropyl)dihydropteridine triphosphate + Formate + H+ | cytoplasm | 3.5.4.16 | ZMO1229 | -
6-carboxy-5,6,7,8-tetrahydropterin synthase | 2-Amino-4-hydroxy-6-(erythro-1,2,3-trihydroxypropyl)dihydropteridine triphosphate + H2O → Acetaldehyde + 6-carboxy-5,6,7,8-tetrahydropterin + H+ + Inorganic triphosphate | cytoplasm | 4.1.2.50 | ZMO0818 | -
GTP cyclohydrolase II (25drapp) | GTP + 3 H2O → 2,5-Diamino-6-(ribosylamino)-4-(3H)-pyrimidinone 5'-phosphate + Formate + 2 H+ + Diphosphate | cytoplasm | 3.5.4.25 | ZMO1698 or ZMO0474 | -
diaminohydroxyphosphoribosylaminopryrimidine deaminase (25drapp) | 2,5-Diamino-6-(ribosylamino)-4-(3H)-pyrimidinone 5'-phosphate + H2O + H+ → 5-Amino-6-(5'-phosphoribosylamino)uracil + Ammonium | cytoplasm | 3.5.4.26 | ZMO0476 | -
5-amino-6-(5-phosphoribosylamino)uracil reductase | 5-Amino-6-(5'-phosphoribosylamino)uracil + H+ + NADPH → 5-Amino-6-(5'-phosphoribitylamino)uracil + NADP+ | cytoplasm | 1.1.1.193 | ZMO0476 | -
pyrimidine phosphatase | 5-Amino-6-(5'-phosphoribitylamino)uracil + H2O → 4-(1-D-Ribitylamino)-5-aminouracil + Phosphate | cytoplasm | 3.1.3.-, 3.1.3.104 | - | -
hydroxymethylpyrimidine kinase (ATP) | 4-Amino-5-hydroxymethyl-2-methylpyrimidine + ATP → 4-Amino-2-methyl-5-phosphomethylpyrimidine + ADP + H+ | cytoplasm | 2.7.1.49 | ZMO1003 | -
isochorismatase | H2O + Isochorismate → 2,3-Dihydro-2,3-dihydroxybenzoate + Pyruvate | cytoplasm | 3.3.2.1 | ZMO0758 or ZMO1887 | -
Lipoyl(octanoyl) transferase | H+ + Octanoyl-ACP (n-C8:0ACP) → acyl carrier protein + octanoate (protein bound) | cytoplasm | - | ZMO1302 | -
Malonyl-CoA methyltransferase | S-Adenosyl-L-methionine + Malonyl-CoA → S-Adenosyl-L-homocysteine + malonyl-CoA methyl ester | cytoplasm | 2.1.1.197 | ZMO1915 | -
3-Oxo-glutaryl-[ACP] methyl ester synthase | H+ + Malonyl-[acyl-carrier protein] + malonyl-CoA methyl ester → CO2 + CoA + 3-Oxo-glutaryl-[acyl-carrier protein] methyl ester | cytoplasm | - | ZMO1899 | -
3-Oxo-glutaryl-[ACP] methyl ester reductase | H+ + NADPH + 3-Oxo-glutaryl-[acyl-carrier protein] methyl ester → 3-Hydroxyglutaryl-[acyl-carrier protein] methyl ester + NADP+ | cytoplasm | 1.1.1.100 | ZMO1222 | -
3-Oxo-glutaryl-[ACP] methyl ester dehydratase | 3-Hydroxyglutaryl-[acyl-carrier protein] methyl ester → Enoylglutaryl-[acyl-carrier protein] methyl ester + H2O | cytoplasm | 4.2.1.59 | ZMO1146 | -
Enoylglutaryl-[ACP] methyl ester reductase | Enoylglutaryl-[acyl-carrier protein] methyl ester + H+ + NADPH → Glutaryl-[acyl-carrier protein] methyl ester + NADP+ | cytoplasm | 1.3.1.10 | ZMO1692 | -
3-Oxo-pimeloyl-[ACP] methyl ester synthase | Glutaryl-[acyl-carrier protein] methyl ester + H+ + Malonyl-[acyl-carrier protein] → acyl carrier protein + CO2 + 3-Oxo-pimeloyl-[acyl-carrier protein] methyl ester | cytoplasm | 2.3.1.41 | ZMO1278 | -
3-Oxo-pimeloyl-[ACP] methyl ester reductase | H+ + NADPH + 3-Oxo-pimeloyl-[acyl-carrier protein] methyl ester → 3-Hydroxypimeloyl-[acyl-carrier protein] methyl ester + NADP+ | cytoplasm | 1.1.1.100 | ZMO1222 | -
3-Oxo-pimeloyl-[ACP] methyl ester dehydratase | 3-Hydroxypimeloyl-[acyl-carrier protein] methyl ester → Enoylpimeloyl-[acyl-carrier protein] methyl ester + H2O | cytoplasm | 4.2.1.59 | ZMO1146 | -
Enoylpimeloyl-[ACP] methyl ester reductase | Enoylpimeloyl-[acyl-carrier protein] methyl ester + H+ + NADPH → NADP+ + Pimeloyl-[acyl-carrier protein] methyl ester | cytoplasm | 1.3.1.10 | ZMO1692 | -
Pimeloyl-[ACP] methyl ester esterase | H2O + Pimeloyl-[acyl-carrier protein] methyl ester → Methanol + Pimeloyl-[acyl-carrier protein] | cytoplasm | 3.1.1.85 | ZMO1916 | -
3-methyl-2-oxobutanoate hydroxymethyltransferase | 3-Methyl-2-oxobutanoate + H2O + 5,10-Methylenetetrahydrofolate → 2-Dehydropantoate + 5,6,7,8-Tetrahydrofolate | cytoplasm | 2.1.2.11 | ZMO1952 or ZMO1970 | -
2-dehydropantoate 2-reductase | 2-Dehydropantoate + H+ + NADPH → NADP+ + (R)-Pantoate | cytoplasm | 1.1.1.169 | ZMO1141 | -
pantothenate synthase | beta-Alanine + ATP + (R)-Pantoate → AMP + H+ + (R)-Pantothenate + Diphosphate | cytoplasm | 6.3.2.1 | ZMO1971 | -
pantothenate kinase | ATP + (R)-Pantothenate → D-4'-Phosphopantothenate + ADP + H+ | cytoplasm | 2.7.1.33 | ZMO1867 | -
phosphopantothenate-cysteine ligase | D-4'-Phosphopantothenate + CTP + L-Cysteine → N-((R)-4-Phosphopantothenoyl)-L-cysteine + CMP + H+ + Diphosphate | cytoplasm | 6.3.2.5 | ZMO1190 | -
phosphopantothenoylcysteine decarboxylase | N-((R)-4-Phosphopantothenoyl)-L-cysteine + H+ → CO2 + Pantetheine 4'-phosphate | cytoplasm | 4.1.1.36 | ZMO1190 | -
pantetheine-phosphate adenylyltransferase | ATP + H+ + Pantetheine 4'-phosphate → Dephospho-CoA + Diphosphate | cytoplasm | 2.7.7.3 | ZMO0854 | -
dephospho-CoA kinase | ATP + Dephospho-CoA → ADP + CoA + H+ | cytoplasm | 2.7.1.24 | ZMO0040 | -
NAD diphosphatase | H2O + NAD+ → AMP + 2 H+ + NMN | cytoplasm | 3.6.1.22 | ZMO0364 | -
nicotinamide-nucleotide adenylyltransferase | ATP + H+ + NMN → NAD+ + Diphosphate | cytoplasm | 2.7.7.1 | ZMO1662 | -
NAD kinase | ATP + NAD+ → ADP + H+ + NADP+ | cytoplasm | 2.7.1.23 | ZMO1329 | -
NAD synthase (nh3) | ATP + Deamino-NAD+ + Ammonium → AMP + H+ + NAD+ + Diphosphate | cytoplasm | 6.3.1.5 | ZMO0899 | -
porphobilinogen synthase | 2 5-Amino-4-oxopentanoate → 2 H2O + H+ + Porphobilinogen | cytoplasm | 4.2.1.24 | ZMO1879 | -
hydroxymethylbilane synthase | H2O + 4 Porphobilinogen → Hydroxymethylbilane + 4 Ammonium | cytoplasm | 2.5.1.61 | ZMO1903 | -
uroporphyrinogen-III synthase | Hydroxymethylbilane → H2O + Uroporphyrinogen III | cytoplasm | 4.2.1.75 | ZMO1902 | -
uroporphyrinogen methyltransferase | 2 S-Adenosyl-L-methionine + Uroporphyrinogen III → 2 S-Adenosyl-L-homocysteine + dihydrosirohydrochlorin + H+ | cytoplasm | 2.1.1.107 | ZMO0006 or ZMO1271 | -
sirohydrochlorin dehydrogenase (NAD) | dihydrosirohydrochlorin + NAD+ → H+ + NADH + sirohydrochlorin | cytoplasm | 1.3.1.76 | ZMO0006 | -
uroporphyrinogen decarboxylase (uroporphyrinogen III) | 4 H+ + Uroporphyrinogen III → 4 CO2 + Coproporphyrinogen III | cytoplasm | 4.1.1.37 | ZMO1998 | -
coproporphyrinogen oxidase (O2 required) | Coproporphyrinogen III + 2 H+ + O2 → 2 CO2 + 2 H2O + Protoporphyrinogen IX | cytoplasm | 1.3.3.3 | ZMO0951 | -
Oxygen Independent coproporphyrinogen-III oxidase | 2 S-Adenosyl-L-methionine + Coproporphyrinogen III → 2 CO2 + 2 5'-Deoxyadenosine + 2 L-Methionine + Protoporphyrinogen IX | cytoplasm | 1.3.99.22 | ZMO1364 or ZMO0012 | -
thiamine kinase | ATP + Thiamin → ADP + H+ + Thiamin monophosphate | cytoplasm | 2.7.1.89 | - | -
tyrosine lyase | S-Adenosyl-L-methionine + NADPH + L-Tyrosine → p-Cresol + 5'-Deoxyadenosine + dehydroglycine + H+ + L-Methionine + NADP+ | cytoplasm | 4.1.99.19 | ZMO0738 | -

Genes: ZMO1891, ZMO1709, ZMO1277, ZMO0114, ZMO0113, ZMO1201, ZMO1347, ZMO1918, ZMO0172, ZMO1917, ZMO0476, ZMO0144, ZMO0094, ZMO1495, ZMO1023, ZMO0326, ZMO1182, ZMO0563, ZMO0818, ZMO0951, ZMO1364, ZMO0012, ZMO0474, ZMO1915, ZMO0321, ZMO0582, ZMO0160, ZMO1059, ZMO1006, ZMO0855, ZMO0875, ZMO0040, ZMO1141, ZMO1150, ZMO1598, ZMO1234, ZMO0177, ZMO1692, ZMO0008, ZMO0009, ZMO1722, ZMO0303, ZMO0322, ZMO0086, ZMO1556, ZMO1964, ZMO0900, ZMO1211, ZMO1388, ZMO1913, ZMO1229, ZMO1698, ZMO1903, ZMO1003, ZMO1647, ZMO0758, ZMO1887, ZMO1834, ZMO1302, ZMO1132, ZMO0180, ZMO1851, ZMO1128, ZMO0353, ZMO1952, ZMO1970, ZMO0364, ZMO1329, ZMO0899, ZMO1662, ZMO1870, ZMO1146, ZMO1222, ZMO1899, ZMO1684, ZMO1278, ZMO1971, ZMO0851, ZMO1313, ZMO1708, ZMO1008, ZMO1916, ZMO1867, ZMO1879, ZMO1190, ZMO0854, ZMO1871, ZMO0473, ZMO0475, ZMO1067, ZMO0427, ZMO0423, ZMO0425, ZMO0426, ZMO0422, ZMO0429, ZMO0006, ZMO1553, ZMO0332, ZMO1425, ZMO0738, ZMO1152, ZMO1271, ZMO1902, ZMO1998